CAG-269_sp944387495 (ParkinsonLab/Chicken_microbiome): tRNA charging
Organism: an organism or community that the file does not name
9 reactions and 11 genes.

- ATP + L-Tyrosine + tRNA(Tyr) <=> PPi + H+ + AMP + L-Tyrosyl-tRNA(Tyr) in the cytosol. L-Tyrosine:tRNA(Tyr) ligase (AMP-forming) (EC 6.1.1.1), encoded by k141_329_25_1239.
- ATP + L-Alanine + tRNA(Ala) <=> PPi + H+ + AMP + L-Alanyl-tRNA in the cytosol. L-Alanine:tRNA(Ala) ligase (AMP-forming) (EC 6.1.1.7), encoded by k141_337_189_1922.
- ATP + L-Arginine + tRNA(Arg) <=> PPi + H+ + AMP + L-Arginyl-tRNA in the cytosol. L-Arginine:tRNA(Arg) ligase (AMP-forming) (EC 6.1.1.19), encoded by k141_24_99_1811.
- ATP + L-Methionine + tRNA(Met) <=> PPi + H+ + AMP + L-Methionyl-tRNA in the cytosol. L-Methionine:tRNAMet ligase (AMP-forming) (EC 6.1.1.10), encoded by k141_12_1791_211 or k141_230_4067_2496.
- ATP + L-Phenylalanine + tRNA(Phe) <=> PPi + H+ + AMP + L-Phenylalanyl-tRNA(Phe) in the cytosol. L-Phenylalanine:tRNA(Ala) ligase (AMP-forming) (EC 6.1.1.20), encoded by k141_492_753_1769 and k141_492_2331_4718.
- ATP + L-Proline + tRNA(Pro) <=> PPi + 2 H+ + AMP + L-Prolyl-tRNA(Pro) in the cytosol. L-Proline:tRNA(Pro) ligase (AMP-forming) (EC 6.1.1.15), encoded by k141_94_2432_1008.
- ATP + L-Serine + tRNA(Ser) <=> PPi + 2 H+ + AMP + L-Seryl-tRNA(Ser) in the cytosol. L-Serine:tRNA(Ser) ligase (AMP-forming) (EC 6.1.1.11), encoded by k141_256_1060_2334.
- ATP + L-Tryptophan + tRNA(Trp) => PPi + H+ + AMP + L-Tryptophanyl-tRNA(Trp) in the cytosol. L-Tryptophan -tRNA(Trp) ligase (AMP-forming) (EC 6.1.1.2), encoded by k141_444_1041_55.
- ATP + L-Glutamate + tRNA-Glu => PPi + H+ + AMP + L-Glutamyl-tRNA-Glu in the cytosol. L-Glutamate:tRNA(Glu) ligase (AMP-forming) (EC 6.1.1.24), encoded by k141_428_1395_2930.